Cell Envelope Biosynthesis in Pseudomonas putida KT2440
Subsystem of iJNP4SB_ME (SBGlab/PET2PHA), a genome-scale metabolic model of Pseudomonas putida KT2440. It holds 13 reactions and 16 genes.

- D Ribulose 5 phosphate ⇌ D Arabinose 5 phosphate in the cytosol. arabinose 5 phosphate isomerase (EC 5.3.1.13), encoded by PP_0957 or PP_1806.
- H2O + D Arabinose 5 phosphate + Phosphoenolpyruvate → Phosphate + 3 Deoxy D manno octulosonate 8 phosphate in the cytosol. 3 deoxy D manno octulosonic acid 8 phosphate synthase (EC 2.5.1.55), encoded by PP_1611 or PP_1807.
- H2O + 3 Deoxy D manno octulosonate 8 phosphate → Phosphate + 3 Deoxy D manno 2 octulosonate in the cytosol. 3 deoxy manno octulosonate 8 phosphatase (EC 3.1.3.45), encoded by PP_0956.
- CTP + 3 Deoxy D manno 2 octulosonate → Diphosphate + CMP 3 deoxy D manno octulosonate in the cytosol. 3 deoxy manno octulosonate cytidylyltransferase (EC 2.7.7.38), encoded by PP_1902.
- Coenzyme_A + apoprotein acyl carrier protein → H + acyl carrier protein + Adenosine 3 5 bisphosphate in the cytosol. acyl carrier protein synthase (EC 2.7.8.7), encoded by PP_1183.
- H2O + 1D myo Inositol 1 phosphate → Phosphate + myo_Inositol in the cytosol. myo inositol 1 phosphatase (EC 3.1.3.25), encoded by PP_0838.
- D Glucosamine 1 phosphate ⇌ D Glucosamine 6 phosphate in the cytosol. phosphoglucosamine mutase (EC 5.4.2.10), encoded by PP_4716.
- UDP N acetyl D glucosamine ⇌ UDP N acetyl D mannosamine in the cytosol. UDP N acetylglucosamine 2 epimerase (EC 5.1.3.14), encoded by PP_1811.
- UDP N acetyl D glucosamine + Phosphoenolpyruvate → Phosphate + UDP N acetyl 3 O 1 carboxyvinyl D glucosamine in the cytosol. UDP N acetylglucosamine 1 carboxyvinyltransferase (EC 2.5.1.7), encoded by PP_0964.
- H + Nicotinamide adenine dinucleotide phosphate reduced + UDP N acetyl 3 O 1 carboxyvinyl D glucosamine → Nicotinamide adenine dinucleotide phosphate + UDP N acetylmuramate in the cytosol. UDP N acetylenolpyruvoylglucosamine reductase (EC 1.3.1.98), encoded by PP_1904.
- ATP + L_Alanine + UDP N acetylmuramate → ADP + H + Phosphate + UDP N acetylmuramoyl L alanine in the cytosol. UDP N acetylmuramoyl L alanine synthetase (EC 6.3.2.8), encoded by PP_1338.
- ATP + D_Glutamate + UDP N acetylmuramoyl L alanine → ADP + H + Phosphate + UDP N acetylmuramoyl L alanyl D glutamate in the cytosol. UDP N acetylmuramoyl L alanyl D glutamate synthetase (EC 6.3.2.9), encoded by PP_1335.
- UDPglucose ⇌ UDPgalactose in the cytosol. UDPglucose 4 epimerase (EC 5.1.3.2), encoded by PP_3129 or PP_0551.